Cardiolipin Biosynthesis CL(18:4(6Z,9Z,12Z,15Z)/18:4(6Z,9Z,12Z,15Z)/16:1(9Z)/16:0) (SMP0220051)

Organism: Homo sapiens
Category: Metabolite Pathway / Metabolic

Reactions among these elements
1. Dihydroxyacetone phosphate + NADH => Glycerol 3-phosphate + NAD; enzyme: Glycerol-3-phosphate dehydrogenase [NAD(+)], cytoplasmic (GPD1)
2. Stearidonoyl-CoA + Glycerol 3-phosphate => Coenzyme A + LysoPA(18:4(6Z,9Z,12Z,15Z)/0:0); enzyme: Glycerol-3-phosphate acyltransferase (GPAM)
3. LysoPA(18:4(6Z,9Z,12Z,15Z)/0:0) + Stearidonoyl-CoA => Coenzyme A + PA(18:4(6Z,9Z,12Z,15Z)/18:4(6Z,9Z,12Z,15Z)); enzyme: 1-Acyl-sn-glycerol-3-phosphate acyltransferase epsilon

Proteins
Glycerol-3-phosphate dehydrogenase [NAD(+)], cytoplasmic (GPD1, P21695); 1-Acyl-sn-glycerol-3-phosphate acyltransferase epsilon (AGPAT5, Q9NUQ2); Phosphatidate cytidylyltransferase 2 (CDS2, O95674); CDP-diacylglycerol--glycerol-3-phosphate 3-phosphatidyltransferase, mitochondrial (PGS1, Q32NB8); Phosphatidylglycerophosphatase and protein-tyrosine phosphatase 1 (PTPMT1, Q8WUK0); Cardiolipin synthase (CRLS1, Q9UJA2); Glycerol-3-phosphate acyltransferase

Genes in the diagram
GPAM

Metabolites
CDP-DG(16:1(9Z)/16:0); Coenzyme A; Cytidine monophosphate; Cytidine triphosphate; Dihydroxyacetone phosphate; Glycerol 3-phosphate; Hydrogen Ion; LysoPA(18:4(6Z,9Z,12Z,15Z)/0:0); NAD; NADH; PA(18:4(6Z,9Z,12Z,15Z)/18:4(6Z,9Z,12Z,15Z)); PG(16:0/16:0); Phosphate; Pyrophosphate; Stearidonoyl-CoA; Water

Description
Cardiolipin (CL) is an important component of the inner mitochondrial membrane where it constitutes about 20% of the total lipid composition. It is essential for the optimal function of numerous enzymes that are involved in mitochondrial energy metabolism (Wikipedia). Cardiolipin biosynthesis occurs mainly in the mitochondria, but there also exists an alternative synthesis route for CDP-diacylglycerol that takes place in the endoplasmic reticulum. This second route may supplement this pathway. All membrane-localized enzymes are coloured dark green in the image. First, dihydroxyacetone phosphate (or glycerone phosphate) from glycolysis is used by the cytosolic enzyme glycerol-3-phosphate dehydrogenase [NAD(+)] to synthesize sn-glycerol 3-phosphate. Second, the mitochondrial outer membrane enzyme glycerol-3-phosphate acyltransferase esterifies an acyl-group to the sn-1 position of sn-glycerol 3-phosphate to form 1-acyl-sn-glycerol 3-phosphate (lysophosphatidic acid or LPA). Third, the enzyme 1-acyl-sn-glycerol-3-phosphate acyltransferase converts LPA into phosphatidic acid (PA or 1,2-diacyl-sn-glycerol 3-phosphate) by esterifying an acyl-group to the sn-2 position of the glycerol backbone. PA is then transferred to the inner mitochondrial membrane to continue cardiolipin synthesis. Fourth, magnesium-dependent phosphatidate cytidylyltransferase catalyzes the conversion of PA into CDP-diacylglycerol. Fifth, CDP-diacylglycerol--glycerol-3-phosphate 3-phosphatidyltransferase synthesizes phosphatidylglycerophosphate (PGP). Sixth, phosphatidylglycerophosphatase and protein-tyrosine phosphatase dephosphorylates PGP to form phosphatidylglycerol (PG). Last, cardiolipin synthase catalyzes the synthesis of cardiolipin by transferring a phosphatidyl group from a second CDP-diacylglycerol to PG. It requires a divalent metal cation cofactor.

References
PMID 16678169, PMID 21173190, PMID 22409430, PMID 16460752, PMID 24549054, PMID 7772607, PMID 14702039, PMID 17974005